Shewanella_baltica_S30_bc25_testmultiplegenomes (TheMEMOLab/SalmonMicrobialGenomeAtlas_SMGA): Vitamin B6 metabolism
Organism: Shewanella baltica
9 reactions and 8 genes.
The model file names no subsystems; reactions are grouped by the subsystem or pathway that their identifiers have in BiGG, VMH, KEGG or MetaCyc, so a group may be only a fragment of its pathway.

1. Pyridoxamine 5 phosphate oxygen oxidoreductase deaminating (R_rxn00208), EC 1.4.3.5
   H2O + O2 + Pyridoxamine 5'-phosphate → Ammonium + Hydrogen peroxide + Pyridoxal 5'-phosphate  (cytosol)
   Genes: Shewanella_baltica_S30_bc25__testmultiplegenomes.RAST.CDS.2731

2. pyridoxal 5 phosphate phosphohydrolase (R_rxn00123), EC 3.1.3.74
   H2O + Pyridoxal 5'-phosphate → Phosphate + Pyridoxal  (cytosol)
   Genes: Shewanella_baltica_S30_bc25__testmultiplegenomes.RAST.CDS.2766

3. D erythrose 4 phosphate NAD plus oxidoreductase (R_rxn01331), EC 1.2.1.72
   H2O + NAD+ + D-Erythrose 4-phosphate → 2 H+ + NADH + 4-Phospho-D-erythronate  (cytosol)
   Genes: Shewanella_baltica_S30_bc25__testmultiplegenomes.RAST.CDS.860

4. 4 phospho D erythronate NAD plus 2 oxidoreductase (R_rxn02939), EC 1.1.1.290
   NAD+ + 4-Phospho-D-erythronate ⇌ H+ + NADH + 2-Oxo-3-hydroxy-4-phosphobutanoate  (cytosol)
   Genes: Shewanella_baltica_S30_bc25__testmultiplegenomes.RAST.CDS.1608

5. O Phospho 4 hydroxy L threonine 2 oxoglutarate aminotransferase (R_rxn03445), EC 2.6.1.52
   2-Oxoglutarate + O-Phospho-4-hydroxy-L-threonine ⇌ L-Glutamate + 2-Oxo-3-hydroxy-4-phosphobutanoate  (cytosol)
   Genes: Shewanella_baltica_S30_bc25__testmultiplegenomes.RAST.CDS.2322

6. O Phospho 4 hydroxy L threonine phospho lyase adding water (R_rxn03446), EC 4.2.3.1
   H2O + O-Phospho-4-hydroxy-L-threonine → Phosphate + 4-Hydroxy-L-threonine  (cytosol)
   Genes: Shewanella_baltica_S30_bc25__testmultiplegenomes.RAST.CDS.1209

7. NAD dependent threonine 4 phosphate dehydrogenase (R_rxn03951), EC 1.1.1.262
   NAD+ + O-Phospho-4-hydroxy-L-threonine ⇌ H+ + NADH + amopbut_L  (cytosol)
   Genes: Shewanella_baltica_S30_bc25__testmultiplegenomes.RAST.CDS.3516

8. pyridoxine 5 phosphate synthase (R_rxn04070), EC 2.6.99.2
   1-deoxy-D-xylulose 5-phosphate + 3a2opp → 2 H2O + H+ + Phosphate + Pyridoxine 5'-phosphate  (cytosol)
   Genes: Shewanella_baltica_S30_bc25__testmultiplegenomes.RAST.CDS.3302

9. Pyridoxine 5 phosphate oxygen oxidoreductase (R_rxn00209), EC 1.4.3.5
   O2 + Pyridoxine 5'-phosphate → Hydrogen peroxide + Pyridoxal 5'-phosphate  (cytosol)
   Genes: Shewanella_baltica_S30_bc25__testmultiplegenomes.RAST.CDS.2731

Genes: Shewanella_baltica_S30_bc25__testmultiplegenomes.RAST.CDS.2766, Shewanella_baltica_S30_bc25__testmultiplegenomes.RAST.CDS.2731, Shewanella_baltica_S30_bc25__testmultiplegenomes.RAST.CDS.860, Shewanella_baltica_S30_bc25__testmultiplegenomes.RAST.CDS.1608, Shewanella_baltica_S30_bc25__testmultiplegenomes.RAST.CDS.2322, Shewanella_baltica_S30_bc25__testmultiplegenomes.RAST.CDS.1209, Shewanella_baltica_S30_bc25__testmultiplegenomes.RAST.CDS.3516, Shewanella_baltica_S30_bc25__testmultiplegenomes.RAST.CDS.3302